SRR9222409.asm1 (Gibbons-Lab/2021_microbiome_course_data): Valine, leucine, and isoleucine metabolism
Organism: an organism or community that the file does not name
19 reactions and 20 genes.
The model file names no subsystems; reactions are grouped by the subsystem or pathway that their identifiers have in BiGG, VMH, KEGG or MetaCyc, so a group may be only a fragment of its pathway.

1. L 3 aminoisobutyrate transaminase (3AIBT2)
   L-Alanine + (S)-Methylmalonate semialdehyde ⇌ L-3-Amino-isobutanoate + Pyruvate  (cytosol)
   Genes: k141_42_77

2. 2-aceto-2-hydroxybutanoate synthase (ACHBS), EC 2.2.1.6
   2-Oxobutanoate + H+ + Pyruvate → (S)-2-Aceto-2-hydroxybutanoate + CO2  (cytosol)
   Genes: k141_24_200 or k141_24_8 or k141_83_179 or (k141_24_200 and k141_24_8) or (k141_24_200 and k141_83_179)

3. Ketol-acid reductoisomerase (2-Acetolactate) (KARA2), EC 1.1.1.86
   (S)-2-Aceto-2-hydroxybutanoate + H+ + NADPH ⇌ (R)-2,3-Dihydroxy-3-methylpentanoate + NADP+  (cytosol)
   Genes: k141_83_182

4. Dihydroxy-acid dehydratase (2,3-dihydroxy-3-methylpentanoate) (DHAD2), EC 4.2.1.9
   (R)-2,3-Dihydroxy-3-methylpentanoate → (S)-3-Methyl-2-oxopentanoate + H2O  (cytosol)
   Genes: k141_23_69 or k141_83_178

5. Isoleucine transaminase (ILETA), EC 2.6.1.42
   2-Oxoglutarate + L-Isoleucine ⇌ (S)-3-Methyl-2-oxopentanoate + L-Glutamate  (cytosol)
   Genes: k141_53_160

6. Leucine transaminase (LEUTA), EC 2.6.1.42, 2.6.1.6, 2.6.1.67
   2-Oxoglutarate + L-Leucine ⇌ 4-Methyl-2-oxopentanoate + L-Glutamate  (cytosol)
   Genes: k141_53_160

7. Valine transaminase (VALTA), EC 2.6.1.42, 2.6.1.6
   2-Oxoglutarate + L-Valine ⇌ 3-Methyl-2-oxobutanoate + L-Glutamate  (cytosol)
   Genes: k141_102_81 or k141_53_160

8. 2-isopropylmalate synthase (IPPS), EC 2.3.3.13
   3-Methyl-2-oxobutanoate + Acetyl-CoA + H2O → 3-Carboxy-3-hydroxy-4-methylpentanoate + CoA + H+  (cytosol)
   Genes: k141_83_186 or k141_83_189

9. 2-isopropylmalate hydratase (IPPMIb), EC 4.2.1.33
   2-Isopropylmaleate + H2O ⇌ 3-Carboxy-3-hydroxy-4-methylpentanoate  (cytosol)
   Genes: k141_83_187 or k141_83_188 or (k141_83_187 and k141_83_188)

10. Acetolactate synthase (ACLS), EC 2.2.1.6
   H+ + 2 Pyruvate → (S)-2-Acetolactate + CO2  (cytosol)
   Genes: k141_24_200 or k141_24_8 or k141_83_179 or (k141_24_200 and k141_24_8) or (k141_24_200 and k141_83_179)

11. Ketol-acid reductoisomerase (2,3-dihydroxy-3-methylbutanoate) (KARA1), EC 1.1.1.383, 1.1.1.86
   (R)-2,3-Dihydroxy-3-methylbutanoate + NADP+ ⇌ (S)-2-Acetolactate + H+ + NADPH  (cytosol)
   Genes: k141_83_182

12. Dihydroxy-acid dehydratase (2,3-dihydroxy-3-methylbutanoate) (DHAD1), EC 4.2.1.9
   (R)-2,3-Dihydroxy-3-methylbutanoate → 3-Methyl-2-oxobutanoate + H2O  (cytosol)
   Genes: k141_23_69 or k141_83_178

13. 3-isopropylmalate dehydrogenase (IPMD), EC 1.1.1.85
   3-Carboxy-2-hydroxy-4-methylpentanoate + NAD+ → 3-Carboxy-4-methyl-2-oxopentanoate + H+ + NADH  (cytosol)
   Genes: k141_24_89 or k141_83_191

14. 2-Oxo-4-methyl-3-carboxypentanoate decarboxylation (OMCDC), EC 1.1.1.85
   3-Carboxy-4-methyl-2-oxopentanoate + H+ → 4-Methyl-2-oxopentanoate + CO2  (cytosol)
   Genes: k141_24_89 or k141_83_191 (can also be spontaneous)

15. 3-isopropylmalate dehydratase (IPPMIa), EC 4.2.1.33
   3-Carboxy-2-hydroxy-4-methylpentanoate ⇌ 2-Isopropylmaleate + H2O  (cytosol)
   Genes: k141_83_187 or k141_83_188 or (k141_83_187 and k141_83_188)

16. Isovaleryl CoA synthetase (IVCS)
   3-Methylbutanoic acid + ATP + CoA → AMP + Isovaleryl-CoA + Diphosphate  (cytosol)
   Genes: k141_112_105

17. MB2CFO
   FAD + 2-methylbutanoyl-CoA → Trans-2-Methylbut-2-enoyl-CoA + FADH2 + 4 H+  (cytosol)
   Genes: k141_79_23

18. L-threonine deaminase (THRD_L), EC 4.3.1.19
   L-Threonine → 2-Oxobutanoate + Ammonium  (cytosol)
   Genes: k141_18_133 or k141_55_32 or k141_83_179 or k141_83_279

19. Isoleucine biosynthesi step i (ilvg)
   2-Oxobutanoate + Hydroxy ethyl Thiamin diphosphate → (S)-2-Aceto-2-hydroxybutanoate + Thiamine diphosphate  (cytosol)
   Genes: k141_83_179